One subsystem of 1316254.3 (emmamglass/PATHGENN), a genome-scale metabolic model of Veillonella parvula HSIVP1: 4 reactions and 5 genes.
The model file names no subsystems; reactions are grouped by the subsystem or pathway that their identifiers have in BiGG, VMH, KEGG or MetaCyc, so a group may be only a fragment of its pathway.
Gene identifiers with a prefix, such as vei:Veis_0353, appear to be sequence matches in KEGG and can belong to other species.

1. Acylamide aminohydrolase, EC 3.5.1.4
   Benzamide + H2O => NH3 + Benzoate  (cytosol)
   Genes: vei:Veis_0353 or lagg:B0E33_10030

2. vanillin:NAD oxidoreductase, EC 1.2.1.67
   Vanillin + H2O + NAD <=> Vanillate + NADH + 2 H+  (cytosol)
   Genes: phr:C6569_00880

3. (S)-2-Hydroxy-2-Phenylacetate:Acceptor 2-Oxidoreductase, EC 1.1.99.31
   (S)-Mandelate + FMN <=> Benzoylformate + FMNH2  (cytosol)
   Genes: bhm:D558_0941

4. Benzoyl phosphate phosphohydrolase, EC 3.6.1.7
   Benzoyl phosphate + H2O => Phosphate + H+ + Benzoate  (cytosol)
   Genes: pecq:AD017_30410

Genes: vei:Veis_0353, lagg:B0E33_10030, phr:C6569_00880, bhm:D558_0941, pecq:AD017_30410

Subsystem: Aminobenzoate degradation